A KEGG organism pathway
Organism: Bifidobacterium longum NCC2705 (Prokaryotes > Bacteria > Actinomycetota > Bifidobacterium)
The steps and any description are KEGG's general ones. This genome's genes are matched to them by orthology.

[Reaction sequence 1 (genes listed for only part of it)]
(1) L-Aspartate => 4-Phospho-L-aspartate. ATP + L-Aspartate <=> ADP + 4-Phospho-L-aspartate (R00480, EC 2.7.2.4). Catalysed by aspartate kinase: askA (BL0494).
(2) 4-Phospho-L-aspartate => L-Aspartate 4-semialdehyde. L-Aspartate 4-semialdehyde + Orthophosphate + NADP+ <=> 4-Phospho-L-aspartate + NADPH + H+ (R02291, EC 1.2.1.11). Catalysed by aspartate-semialdehyde dehydrogenase: asd (BL0492).
(3) L-Aspartate 4-semialdehyde <=> L-Homoserine. L-Homoserine + NAD+ <=> L-Aspartate 4-semialdehyde + NADH + H+ (R01773, EC 1.1.1.3). Catalysed by homoserine dehydrogenase: thrA (BL1274). Alternatively: L-Homoserine + NADP+ <=> L-Aspartate 4-semialdehyde + NADPH + H+ (R01775, EC 1.1.1.3). Catalysed by homoserine dehydrogenase: thrA.
(4) L-Homoserine <=> O-Succinyl-L-homoserine. Succinyl-CoA + L-Homoserine <=> CoA + O-Succinyl-L-homoserine (R01777, EC 2.3.1.46). Catalysed by homoserine O-succinyltransferase/O-acetyltransferase: metA (BL0365).
(5) O-Succinyl-L-homoserine => L-Cystathionine. O-Succinyl-L-homoserine + L-Cysteine <=> L-Cystathionine + Succinate (R03260, EC 2.5.1.48). Catalysed by cystathionine gamma-synthase: metB (BL1155).
(6) From the product of step 3: L-Homoserine => O-Phospho-L-homoserine. ATP + L-Homoserine <=> ADP + O-Phospho-L-homoserine (R01771, EC 2.7.1.39). Catalysed by homoserine kinase: thrB (BL1275).
(7) O-Phospho-L-homoserine => L-Cystathionine. Reaction R13363. No gene is listed for this step.
(8) L-Cystathionine => L-Homocysteine. L-Cystathionine + H2O <=> L-Homocysteine + Ammonia + Pyruvate (R01286, EC 4.4.1.13). Catalysed by cysteine-S-conjugate beta-lyase: metC (BL0078); cysteine-S-conjugate beta-lyase: BL1268, BL1776.
(9) L-Homocysteine => L-Methionine. 5-Methyltetrahydropteroyltri-L-glutamate + L-Homocysteine <=> Tetrahydropteroyltri-L-glutamate + L-Methionine (R04405, EC 2.1.1.14). Catalysed by 5-methyltetrahydropteroyltriglutamate--homocysteine methyltransferase: metE (BL0798).

[Reaction sequence 2]
(1) L-Methionine => S-Adenosyl-L-methionine. Orthophosphate + Diphosphate + S-Adenosyl-L-methionine <=> ATP + L-Methionine + H2O (R00177, EC 2.5.1.6). Catalysed by S-adenosylmethionine synthetase: metK (BL1786).
(2) S-Adenosyl-L-methionine => S-Adenosyl-L-homocysteine. S-Adenosyl-L-methionine + DNA cytosine <=> S-Adenosyl-L-homocysteine + 5-Methylcytosine in DNA (R04858, EC 2.1.1.37). Catalysed by DNA (cytosine-5)-methyltransferase 1: BL0564, BL1473.
(3) S-Adenosyl-L-homocysteine => L-Homocysteine. S-Adenosyl-L-homocysteine + H2O <=> Adenosine + L-Homocysteine (R00192, EC 3.13.2.1). Catalysed by adenosylhomocysteinase: ahcY (BL1115).
(4) L-Serine + L-Homocysteine => L-Cystathionine. L-Serine + L-Homocysteine <=> L-Cystathionine + H2O (R01290, EC 4.2.1.22). Catalysed by cystathionine beta-synthase: cbsSV (BL1156).

[Reaction sequence 3 (genes listed for only part of it)]
(1) L-Methionine => S-Adenosyl-L-methionine. Reaction R00177 (metK), as in step 1 of reaction sequence 2.
(2) S-Adenosyl-L-methionine => S-Adenosyl-L-homocysteine. Reaction R10404. No gene is listed for this step.
(3) S-Adenosyl-L-homocysteine => S-Ribosyl-L-homocysteine. S-Adenosyl-L-homocysteine + H2O <=> S-Ribosyl-L-homocysteine + Adenine (R00194, EC 3.2.2.9). Catalysed by adenosylhomocysteine nucleosidase: pfs (BL0318).
(4) S-Ribosyl-L-homocysteine => L-Homocysteine. S-Ribosyl-L-homocysteine <=> (S)-4,5-Dihydroxypentane-2,3-dione + L-Homocysteine (R01291, EC 4.4.1.21). Catalysed by S-ribosylhomocysteine lyase: BL1152.
(5) L-Homocysteine => L-Cystathionine. Reaction R10305. No gene is listed for this step.
(6) L-Cystathionine <=> L-Cysteine. Reaction R01001. No gene is listed for this step.

[Further reactions]
- 5'-Methylthioadenosine => 5-Methylthio-D-ribose. 5'-Methylthioadenosine + H2O <=> Adenine + 5-Methylthio-D-ribose (R01401, EC 3.2.2.9). Catalysed by adenosylhomocysteine nucleosidase: pfs.
- 5'-Methylthioadenosine => S-Methyl-5-thio-D-ribose 1-phosphate. 5'-Methylthioadenosine + Orthophosphate <=> Adenine + S-Methyl-5-thio-D-ribose 1-phosphate (R01402, EC 2.4.2.28). Catalysed by purine-nucleoside/S-methyl-5'-thioadenosine phosphorylase / adenosine deaminase: BL0325.
- Methanethiol => L-Methionine. O-Acetyl-L-homoserine + Methanethiol <=> L-Methionine + Acetate (R00651, EC 2.5.1.49). Catalysed by O-acetylhomoserine (thiol)-lyase: cysD (BL0933).
- L-Homoserine => O-Acetyl-L-homoserine. Acetyl-CoA + L-Homoserine <=> CoA + O-Acetyl-L-homoserine (R01776, EC 2.3.1.31). Catalysed by homoserine O-succinyltransferase/O-acetyltransferase: metA.
- O-Acetyl-L-homoserine => L-Homocysteine. O-Acetyl-L-homoserine + Hydrogen sulfide <=> L-Homocysteine + Acetate (R01287, EC 2.5.1.49). Catalysed by O-acetylhomoserine (thiol)-lyase: cysD.
- O-Acetyl-L-homoserine => L-Homocysteine. O-Acetyl-L-homoserine + Thiosulfate + Thioredoxin + H+ <=> L-Homocysteine + Sulfite + Thioredoxin disulfide + Acetate (R02026). Catalysed by cystathionine gamma-synthase: metB; O-acetylhomoserine (thiol)-lyase: cysD.
- O-Acetyl-L-homoserine => L-Cystathionine. O-Acetyl-L-homoserine + L-Cysteine <=> L-Cystathionine + Acetate (R03217, EC 2.5.1.48). Catalysed by cystathionine gamma-synthase: metB.
- O-Succinyl-L-homoserine => 2-Oxobutanoate. O-Succinyl-L-homoserine + H2O <=> 2-Oxobutanoate + Succinate + Ammonia (R00999, EC 2.5.1.48). Catalysed by cystathionine gamma-synthase: metB.
- 2-Oxobutanoate <=> (S)-2-Aminobutanoate. (S)-2-Aminobutanoate + 2-Oxoglutarate <=> 2-Oxobutanoate + L-Glutamate (R10991, EC 2.6.1.42). Catalysed by branched-chain amino acid aminotransferase: ilvE (BL0852).
- (S)-2-Aminobutanoate => gamma-L-Glutamyl-L-2-aminobutyrate. ATP + L-Glutamate + (S)-2-Aminobutanoate <=> ADP + Orthophosphate + gamma-L-Glutamyl-L-2-aminobutyrate (R10993, EC 6.3.2.2). Catalysed by glutamate---cysteine ligase: BL1755.
- O-Succinyl-L-homoserine => L-Homocysteine. O-Succinyl-L-homoserine + Hydrogen sulfide <=> L-Homocysteine + Succinate (R01288, EC 2.5.1.48). Catalysed by cystathionine gamma-synthase: metB.
- L-Cysteine <=> Pyruvate. L-Cysteine + H2O <=> Hydrogen sulfide + Pyruvate + Ammonia (R00782, EC 4.4.1.13). Catalysed by cysteine-S-conjugate beta-lyase: metC; cysteine-S-conjugate beta-lyase: BL1268, BL1776.
- 3-Sulfino-L-alanine => 3-Sulfinylpyruvate. 3-Sulfino-L-alanine + 2-Oxoglutarate <=> 3-Sulfinylpyruvate + L-Glutamate (R02619, EC 2.6.1.1). Catalysed by aspartate aminotransferase: aspC (BL1286); aspartate aminotransferase: BL0783.
- Mercaptopyruvate => 3-Mercaptolactate. 3-Mercaptolactate + NAD+ <=> Mercaptopyruvate + NADH + H+ (R03104, EC 1.1.1.27). Catalysed by L-lactate dehydrogenase: ldh1 (BL0710), ldh2 (BL1308).
- L-Cysteine <=> Mercaptopyruvate. L-Cysteine + 2-Oxoglutarate <=> Mercaptopyruvate + Glutamate (R00896, EC 2.6.1.1). Catalysed by aspartate aminotransferase: aspC; aspartate aminotransferase: BL0783.
- L-Cysteate <=> 3-Sulfopyruvate. L-Cysteate + 2-Oxoglutarate <=> 3-Sulfopyruvate + L-Glutamate (R02433, EC 2.6.1.1). Catalysed by aspartate aminotransferase: aspC; aspartate aminotransferase: BL0783.
- L-Cystine => Thiocysteine. L-Cystine + H2O <=> Pyruvate + Ammonia + Thiocysteine (R02408, EC 4.4.1.13). Catalysed by cysteine-S-conjugate beta-lyase: metC; cysteine-S-conjugate beta-lyase: BL1268, BL1776.
- L-Serine => Dehydroalanine. L-Serine <=> Dehydroalanine + H2O (R00590, EC 4.3.1.17). Catalysed by L-serine dehydratase: sdaA (BL1017).
- O-Phospho-L-serine <=> 3-Phosphonooxypyruvate. O-Phospho-L-serine + 2-Oxoglutarate <=> 3-Phosphonooxypyruvate + L-Glutamate (R04173, EC 2.6.1.52). Catalysed by phosphoserine aminotransferase: serC (BL1660).
- 3-Phosphonooxypyruvate <=> 3-Phospho-D-glycerate. 3-Phospho-D-glycerate + NAD+ <=> 3-Phosphonooxypyruvate + NADH + H+ (R01513, EC 1.1.1.95). Catalysed by D-3-phosphoglycerate dehydrogenase / 2-oxoglutarate reductase: serA (BL1313).

Name of this pathway: Cysteine and methionine metabolism - Bifidobacterium longum NCC2705
KEGG pathway blo00270
Class: Metabolism > Amino acid metabolism

[Modules complete in this genome]
- Methionine degradation (M00035)
- Methionine biosynthesis, aspartate => homoserine => methionine (M00017)
